Escherichia coli str. K-12 substr. MG1655 (CorbanSwain/20.420-PS7): Glycolysis / Gluconeogenesis
Organism: Escherichia coli
12 reactions and 21 genes.
The model file names no subsystems; reactions are grouped by the subsystem or pathway that their identifiers have in BiGG, VMH, KEGG or MetaCyc, so a group may be only a fragment of its pathway.

- D-Glycerate 2-phosphate <=> H2O + Phosphoenolpyruvate in the cytosol. Enolase (EC 4.2.1.11), encoded by eno.
- ADP + H+ + Phosphoenolpyruvate => ATP + Pyruvate in the cytosol. Pyruvate kinase (EC 2.7.1.40), encoded by pykA or pykF.
- CoA + NAD+ + Pyruvate => Acetyl-CoA + CO2 + NADH in the cytosol. Pyruvate dehydrogenase (EC 1.2.1, 1.2.1.51, 1.2.4.1), encoded by aceF and aceE and lpd.
- ATP + H2O + Pyruvate => AMP + 2 H+ + Phosphoenolpyruvate + Phosphate in the cytosol. Phosphoenolpyruvate synthase (EC 2.7.9.2), encoded by ppsA.
- D-Glucose 6-phosphate <=> D-Fructose 6-phosphate in the cytosol. Glucose-6-phosphate isomerase (EC 5.3.1.9), encoded by pgi.
- ATP + D-Fructose 6-phosphate => ADP + D-Fructose 1,6-bisphosphate + H+ in the cytosol. Phosphofructokinase (EC 2.7.1.11), encoded by pfkA or pfkB.
- D-Fructose 1,6-bisphosphate <=> Dihydroxyacetone phosphate + Glyceraldehyde 3-phosphate in the cytosol. Fructose-bisphosphate aldolase (EC 4.1.2.13), encoded by ydjI or fbaB or fbaA.
- Dihydroxyacetone phosphate <=> Glyceraldehyde 3-phosphate in the cytosol. Triose-phosphate isomerase (EC 5.3.1.1), encoded by tpiA.
- Glyceraldehyde 3-phosphate + NAD+ + Phosphate <=> 3-Phospho-D-glyceroyl phosphate + H+ + NADH in the cytosol. Glyceraldehyde-3-phosphate dehydrogenase (EC 1.2.1.12, 1.2.1.59), encoded by gapA.
- 3-Phospho-D-glycerate + ATP <=> 3-Phospho-D-glyceroyl phosphate + ADP in the cytosol. Phosphoglycerate kinase (EC 2.7.2.3), encoded by pgk.
- D-Fructose 1,6-bisphosphate + H2O => D-Fructose 6-phosphate + Phosphate in the cytosol. Fructose-bisphosphatase (EC 3.1.3.11), encoded by glpX or fbp.
- D-Glycerate 2-phosphate <=> 3-Phospho-D-glycerate in the cytosol. Phosphoglycerate mutase (EC 5.4.2.1, 5.4.2.11, 5.4.2.12), encoded by ytjC or gpmM or gpmA.

Genes: eno, ydjI, fbaB, fbaA, glpX, fbp, gapA, aceF, aceE, lpd, pfkA, pfkB, pgi, pgk, ytjC, gpmM, gpmA, ppsA, pykA, pykF, tpiA